Citrate cycle (TCA cycle) in Paenibacillus durus
Subsystem of KBase model GCF_000756615.1, a genome-scale metabolic model of Paenibacillus durus. It holds 10 reactions and 11 genes.
The model file names no subsystems; reactions are grouped by the subsystem or pathway that their identifiers have in BiGG, VMH, KEGG or MetaCyc, so a group may be only a fragment of its pathway.

reaction | equation | compartment | EC | gene rule | PMID
rxn00285_c0: Succinate:CoA ligase (ADP-forming) | ATP + CoA + Succinate <=> ADP + Phosphate + Succinyl-CoA | cytosol | 6.2.1.5 | PDUR_RS16015 and PDUR_RS13145 and PDUR_RS16010 | -
rxn01872_c0: succinyl-CoA:enzyme N6-(dihydrolipoyl)lysine S-succinyltransferase | Succinyl-CoA + Dihydrolipoamide <=> CoA + S-Succinyldihydrolipoamide | cytosol | 2.3.1.61 | PDUR_RS21570 and PDUR_RS01770 | -
rxn02376_c0: 3-Carboxy-1-hydroxypropyl-ThPP:lipoamde | Lipoamide + 3-Carboxy-1-hydroxypropyl-ThPP <=> TPP + S-Succinyldihydrolipoamide | cytosol | 1.2.4.2 | PDUR_RS01775 | -
rxn00441_c0: 2-Oxoglutarate:Thiamin diphosphate 2-oxidoreductase(decarboxylating | 2-Oxoglutarate + TPP + H+ => CO2 + 3-Carboxy-1-hydroxypropyl-ThPP | cytosol | 1.2.4.2 | PDUR_RS01775 | -
rxn00799_c0: (S)-malate hydro-lyase (fumarate-forming) | L-Malate <=> H2O + Fumarate | cytosol | 4.2.1.2 | PDUR_RS09465 or PDUR_RS08375 | -
rxn01387_c0: Isocitrate:NADP+ oxidoreductase (decarboxylating) | NADP + Isocitrate <=> NADPH + H+ + Oxalosuccinate | cytosol | 1.1.1.42 | PDUR_RS09425 | -
rxn00199_c0: oxalosuccinate carboxy-lyase (2-oxoglutarate-forming) | H+ + Oxalosuccinate => CO2 + 2-Oxoglutarate | cytosol | 1.1.1.42, 4.1.1.- | PDUR_RS09425 | -
rxn01388_c0: isocitrate hydro-lyase (cis-aconitate-forming) | Isocitrate <=> H2O + cis-Aconitate | cytosol | 4.2.1.3 | PDUR_RS03170 | -
rxn00974_c0: citrate hydro-lyase (cis-aconitate-forming) | Citrate <=> H2O + cis-Aconitate | cytosol | 4.2.1.3, 4.2.1.4 | PDUR_RS03170 | -
rxn00256_c0: acetyl-CoA:oxaloacetate C-acetyltransferase (thioester-hydrolysing) | H2O + Acetyl-CoA + Oxaloacetate => CoA + H+ + Citrate | cytosol | 2.3.3.1, 2.3.3.16, 2.3.3.3 | PDUR_RS09420 | -